# Metabolic pathways - Salinivibrio kushneri (part 3 of 7)
KEGG pathway sks01100
Organism: Salinivibrio kushneri (Prokaryotes > Bacteria > other Gammaproteobacteria > Salinivibrio)
The steps and any description are KEGG's general ones. This genome's genes are matched to them by orthology.

Deoxyribonucleotide biosynthesis, ADP/GDP/CDP/UDP => dATP/dGTP/dCTP/dUTP (module M00053, complete in this genome):
Step 1: ADP <=> dADP. dADP + Thioredoxin disulfide + H2O <=> Thioredoxin + ADP (R02017, EC 1.17.4.1). Catalysed by ribonucleoside-diphosphate reductase alpha chain: nrdA (FCN78_05030); ribonucleoside-diphosphate reductase beta chain: nrdB (FCN78_05025).
Step 2: dADP <=> dATP. ATP + dADP <=> ADP + dATP (R01137, EC 2.7.4.6). Catalysed by nucleoside-diphosphate kinase: FCN78_10105.
Step 3: New starting compound: GDP <=> dGDP. dGDP + Thioredoxin disulfide + H2O <=> GDP + Thioredoxin (R02019, EC 1.17.4.1). Catalysed by ribonucleoside-diphosphate reductase alpha chain: nrdA; ribonucleoside-diphosphate reductase beta chain: nrdB.
Step 4: dGDP <=> dGTP. ATP + dGDP <=> ADP + dGTP (R01857, EC 2.7.4.6). Catalysed by nucleoside-diphosphate kinase: FCN78_10105.
Step 5: New starting compound: CDP <=> dCDP. dCDP + Thioredoxin disulfide + H2O <=> Thioredoxin + CDP (R02024, EC 1.17.4.1). Catalysed by ribonucleoside-diphosphate reductase alpha chain: nrdA; ribonucleoside-diphosphate reductase beta chain: nrdB.
Step 6: dCDP <=> dCTP. ATP + dCDP <=> ADP + dCTP (R02326, EC 2.7.4.6). Catalysed by nucleoside-diphosphate kinase: FCN78_10105.
Step 7: New starting compound: UDP <=> dUDP. dUDP + Thioredoxin disulfide + H2O <=> Thioredoxin + UDP (R02018, EC 1.17.4.1). Catalysed by ribonucleoside-diphosphate reductase alpha chain: nrdA; ribonucleoside-diphosphate reductase beta chain: nrdB.
Step 8: dUDP <=> dUTP. ATP + dUDP <=> ADP + dUTP (R02331, EC 2.7.4.6). Catalysed by nucleoside-diphosphate kinase: FCN78_10105.

Gluconeogenesis, oxaloacetate => fructose-6P (module M00003, complete in this genome):
Step 1: Oxaloacetate <=> Phosphoenolpyruvate. ATP + Oxaloacetate <=> ADP + Phosphoenolpyruvate + CO2 (R00341, EC 4.1.1.49). Catalysed by phosphoenolpyruvate carboxykinase (ATP): pckA (FCN78_12495).
Step 2: Phosphoenolpyruvate <=> 2-Phospho-D-glycerate. 2-Phospho-D-glycerate <=> Phosphoenolpyruvate + H2O (R00658, EC 4.2.1.11). Catalysed by enolase 1/2/3: FCN78_02785.
Step 3: 2-Phospho-D-glycerate <=> 3-Phospho-D-glycerate (R01518, EC 5.4.2.12). Catalysed by 2,3-bisphosphoglycerate-independent phosphoglycerate mutase: gpmM (FCN78_01005).
Step 4: 3-Phospho-D-glycerate <=> 3-Phospho-D-glyceroyl phosphate. ATP + 3-Phospho-D-glycerate <=> ADP + 3-Phospho-D-glyceroyl phosphate (R01512, EC 2.7.2.3). Catalysed by phosphoglycerate kinase: FCN78_10985.
Step 5: 3-Phospho-D-glyceroyl phosphate <=> D-Glyceraldehyde 3-phosphate. D-Glyceraldehyde 3-phosphate + Orthophosphate + NAD+ <=> 3-Phospho-D-glyceroyl phosphate + NADH + H+ (R01061, EC 1.2.1.12). Catalysed by glyceraldehyde 3-phosphate dehydrogenase (phosphorylating): FCN78_06855, gap (FCN78_09255).
Step 6: D-Glyceraldehyde 3-phosphate <=> Glycerone phosphate (R01015, EC 5.3.1.1). Catalysed by triosephosphate isomerase (TIM): tpiA (FCN78_01060).
Step 7: Glycerone phosphate + D-Glyceraldehyde 3-phosphate <=> D-Fructose 1,6-bisphosphate. D-Fructose 1,6-bisphosphate <=> Glycerone phosphate + D-Glyceraldehyde 3-phosphate (R01068, EC 4.1.2.13). Catalysed by fructose-bisphosphate aldolase, class II: fbaA (FCN78_10980).
Step 8: D-Fructose 1,6-bisphosphate <=> D-Fructose 6-phosphate. D-Fructose 1,6-bisphosphate + H2O <=> D-Fructose 6-phosphate + Orthophosphate (R00762, EC 3.1.3.11). Catalysed by fructose-1,6-bisphosphatase II: glpX (FCN78_01085); fructose-1,6-bisphosphatase I: FCN78_11505.

Siroheme biosynthesis, glutamyl-tRNA => siroheme (module M00846, complete in this genome):
Step 1: L-Glutamyl-tRNA(Glu) <=> (S)-4-Amino-5-oxopentanoate. Reaction R04109 (hemA), as in step 2 of module M00121.
Step 2: (S)-4-Amino-5-oxopentanoate <=> 5-Aminolevulinate. Reaction R02272 (hemL), as in step 3 of module M00121.
Step 3: 5-Aminolevulinate <=> Porphobilinogen. Reaction R00036 (hemB), as in step 4 of module M00121.
Step 4: Porphobilinogen <=> Hydroxymethylbilane. Reaction R00084 (hemC), as in step 5 of module M00121.
Step 5: Hydroxymethylbilane <=> Uroporphyrinogen III. Reaction R03165 (FCN78_12695), as in step 6 of module M00121.
Step 6: Uroporphyrinogen III <=> Precorrin 2. 2 S-Adenosyl-L-methionine + Uroporphyrinogen III <=> 2 S-Adenosyl-L-homocysteine + Precorrin 2 (R03194, EC 2.1.1.107). Catalysed by uroporphyrin-III C-methyltransferase / precorrin-2 dehydrogenase / sirohydrochlorin ferrochelatase: cobA (FCN78_11590); uroporphyrin-III C-methyltransferase: FCN78_12700.
Step 7: Precorrin 2 <=> Sirohydrochlorin. Precorrin 2 + NAD+ <=> Sirohydrochlorin + NADH + H+ (R03947, EC 1.3.1.76). Catalysed by uroporphyrin-III C-methyltransferase / precorrin-2 dehydrogenase / sirohydrochlorin ferrochelatase: cobA.
Step 8: Sirohydrochlorin <=> Siroheme. Siroheme + 2 H+ <=> Fe2+ + Sirohydrochlorin (R02864, EC 4.99.1.4). Catalysed by uroporphyrin-III C-methyltransferase / precorrin-2 dehydrogenase / sirohydrochlorin ferrochelatase: cobA.

Ubiquinone biosynthesis, O2-independent, prokaryotes, chorismate (+ polyprenyl-PP) => ubiquinol (module M00989, complete in this genome):
Step 1: Chorismate <=> 4-Hydroxybenzoate. Reaction R01302 (FCN78_00455), as in step 1 of module M00117.
Step 2: 4-Hydroxybenzoate + all-trans-Polyprenyl diphosphate <=> 4-Hydroxy-3-polyprenylbenzoate. Reaction R05000 (FCN78_00460), as in step 2 of module M00117.
Step 3: 4-Hydroxy-3-polyprenylbenzoate <=> 2-Polyprenylphenol. Reaction R04985 (ubiD, FCN78_11495), as in step 3 of module M00117.
Step 4: 2-Polyprenylphenol <=> 2-Polyprenyl-6-hydroxyphenol. 2-Polyprenylphenol + Prephenate + Acceptor <=> 2-Polyprenyl-6-hydroxyphenol + Phenylpyruvate + CO2 + Reduced acceptor (R13439, EC 1.97.1.15). Catalysed by 2-(all-trans-polyprenyl)phenol 6-hydroxylase (prephenate) UbiU: FCN78_05540; 2-(all-trans-polyprenyl)phenol 6-hydroxylase (prephenate) UbiV: FCN78_05545.
Step 5: 2-Polyprenyl-6-hydroxyphenol <=> 2-Polyprenyl-6-methoxyphenol. Reaction R08769 (ubiG), as in step 5 of module M00117.
Step 6: 2-Polyprenyl-6-methoxyphenol <=> 2-Methoxy-6-all-trans-polyprenyl-1,4-benzoquinol. 2-Polyprenyl-6-methoxyphenol + Prephenate + Acceptor <=> 2-Methoxy-6-all-trans-polyprenyl-1,4-benzoquinol + Phenylpyruvate + CO2 + Reduced acceptor (R13440, EC 1.97.1.15). Catalysed by 2-(all-trans-polyprenyl)phenol 6-hydroxylase (prephenate) UbiU: FCN78_05540; 2-(all-trans-polyprenyl)phenol 6-hydroxylase (prephenate) UbiV: FCN78_05545.
Step 7: 2-Methoxy-6-all-trans-polyprenyl-1,4-benzoquinol <=> 5-Methoxy-2-methyl-3-(all-trans-polyprenyl)benzene-1,4-diol. Reaction R09737 (ubiE), as in step 7 of module M00117.
Step 8: 5-Methoxy-2-methyl-3-(all-trans-polyprenyl)benzene-1,4-diol <=> 3-Demethylubiquinol. 5-Methoxy-2-methyl-3-(all-trans-polyprenyl)benzene-1,4-diol + Prephenate + Acceptor <=> 3-Demethylubiquinol + Phenylpyruvate + CO2 + Reduced acceptor (R13441, EC 1.97.1.15). Catalysed by 2-(all-trans-polyprenyl)phenol 6-hydroxylase (prephenate) UbiU: FCN78_05540; 2-(all-trans-polyprenyl)phenol 6-hydroxylase (prephenate) UbiV: FCN78_05545.
Step 9: 3-Demethylubiquinol <=> Ubiquinol. Reaction R12657 (ubiG), as in step 9 of module M00117.

PreQ1 biosynthesis, GTP => 7-Aminomethyl-7-deazaguanine (module M00988, complete in this genome):
Step 1: GTP <=> Formamidopyrimidine nucleoside triphosphate. Reaction R00428 (folE), as in step 1 of module M00126.
Step 2: Formamidopyrimidine nucleoside triphosphate <=> 2,5-Diaminopyrimidine nucleoside triphosphate. Reaction R05046 (folE), as in step 2 of module M00126.
Step 3: 2,5-Diaminopyrimidine nucleoside triphosphate <=> 2,5-Diamino-6-(5'-triphosphoryl-3',4'-trihydroxy-2'-oxopentyl)-amino-4-oxopyrimidine. Reaction R05048 (folE), as in step 3 of module M00126.
Step 4: 2,5-Diamino-6-(5'-triphosphoryl-3',4'-trihydroxy-2'-oxopentyl)-amino-4-oxopyrimidine <=> 7,8-Dihydroneopterin 3'-triphosphate. Reaction R04639 (folE), as in step 4 of module M00126.
Step 5: 7,8-Dihydroneopterin 3'-triphosphate <=> 6-Carboxy-5,6,7,8-tetrahydropterin. 7,8-Dihydroneopterin 3'-triphosphate + H2O <=> 6-Carboxy-5,6,7,8-tetrahydropterin + Acetaldehyde + Triphosphate (R09959, EC 4.1.2.50). Catalysed by 6-pyruvoyltetrahydropterin/6-carboxytetrahydropterin synthase: queD (FCN78_07575).
Step 6: 6-Carboxy-5,6,7,8-tetrahydropterin <=> 7-Carboxy-7-carbaguanine. 6-Carboxy-5,6,7,8-tetrahydropterin <=> 7-Carboxy-7-carbaguanine + Ammonia (R10002, EC 4.3.99.3). Catalysed by 7-carboxy-7-deazaguanine synthase: queE (FCN78_07570).
Step 7: 7-Carboxy-7-carbaguanine <=> 7-Cyano-7-carbaguanine. 2 ATP + Ammonia + 7-Carboxy-7-carbaguanine <=> 2 AMP + 2 Diphosphate + 7-Cyano-7-carbaguanine (R09978, EC 6.3.4.20). Catalysed by 7-cyano-7-deazaguanine synthase: queC (FCN78_04330).
Step 8: 7-Cyano-7-carbaguanine <=> 7-Aminomethyl-7-carbaguanine. 7-Aminomethyl-7-carbaguanine + 2 NADP+ <=> 7-Cyano-7-carbaguanine + 2 NADPH + 2 H+ (R07605, EC 1.7.1.13). Catalysed by 7-cyano-7-deazaguanine reductase: queF (FCN78_03190).

Shikimate pathway, phosphoenolpyruvate + erythrose-4P => chorismate (module M00022, complete in this genome):
Step 1: Phosphoenolpyruvate + D-Erythrose 4-phosphate <=> 2-Dehydro-3-deoxy-D-arabino-heptonate 7-phosphate. Phosphoenolpyruvate + D-Erythrose 4-phosphate + H2O <=> 2-Dehydro-3-deoxy-D-arabino-heptonate 7-phosphate + Orthophosphate (R01826, EC 2.5.1.54). Catalysed by 3-deoxy-7-phosphoheptulonate synthase: FCN78_03000, FCN78_06795, aroG (FCN78_13570); 3-deoxy-7-phosphoheptulonate synthase: aroF (FCN78_05385).
Step 2: 2-Dehydro-3-deoxy-D-arabino-heptonate 7-phosphate <=> 3-Dehydroquinate. 2-Dehydro-3-deoxy-D-arabino-heptonate 7-phosphate <=> 3-Dehydroquinate + Orthophosphate (R03083, EC 4.2.3.4). Catalysed by 3-dehydroquinate synthase: aroB (FCN78_01255).
Step 3: 3-Dehydroquinate <=> 3-Dehydroshikimate. 3-Dehydroquinate <=> 3-Dehydroshikimate + H2O (R03084, EC 4.2.1.10). Catalysed by 3-dehydroquinate dehydratase II: aroQ (FCN78_12130).
Step 4: 3-Dehydroshikimate <=> Shikimate. Shikimate + NADP+ <=> 3-Dehydroshikimate + NADPH + H+ (R02413, EC 1.1.1.25). Catalysed by shikimate dehydrogenase: aroE (FCN78_12835).
Step 5: Shikimate <=> Shikimate 3-phosphate. ATP + Shikimate <=> ADP + Shikimate 3-phosphate (R02412, EC 2.7.1.71). Catalysed by shikimate kinase: aroK (FCN78_01250).
Step 6: Shikimate 3-phosphate <=> 5-O-(1-Carboxyvinyl)-3-phosphoshikimate. Phosphoenolpyruvate + Shikimate 3-phosphate <=> Orthophosphate + 5-O-(1-Carboxyvinyl)-3-phosphoshikimate (R03460, EC 2.5.1.19). Catalysed by 3-phosphoshikimate 1-carboxyvinyltransferase: aroA (FCN78_05055).
Step 7: 5-O-(1-Carboxyvinyl)-3-phosphoshikimate <=> Chorismate. 5-O-(1-Carboxyvinyl)-3-phosphoshikimate <=> Chorismate + Orthophosphate (R01714, EC 4.2.3.5). Catalysed by chorismate synthase: aroC (FCN78_09550).

Pyridoxal phosphate biosynthesis, erythrose-4P => pyridoxal-P (module M00124, complete in this genome):
Step 1: D-Erythrose 4-phosphate <=> 4-Phospho-D-erythronate. D-Erythrose 4-phosphate + NAD+ + H2O <=> 4-Phospho-D-erythronate + NADH + H+ (R01825, EC 1.2.1.72). Catalysed by D-erythrose 4-phosphate dehydrogenase: FCN78_10990.
Step 2: 4-Phospho-D-erythronate <=> 2-Oxo-3-hydroxy-4-phosphobutanoate. 4-Phospho-D-erythronate + NAD+ <=> 2-Oxo-3-hydroxy-4-phosphobutanoate + NADH + H+ (R04210, EC 1.1.1.290). Catalysed by erythronate-4-phosphate dehydrogenase: FCN78_09525.
Step 3: 2-Oxo-3-hydroxy-4-phosphobutanoate <=> O-Phospho-4-hydroxy-L-threonine. O-Phospho-4-hydroxy-L-threonine + 2-Oxoglutarate <=> 2-Oxo-3-hydroxy-4-phosphobutanoate + L-Glutamate (R05085, EC 2.6.1.52). Catalysed by phosphoserine aminotransferase: serC (FCN78_05050).
Step 4: O-Phospho-4-hydroxy-L-threonine <=> 2-Amino-3-oxo-4-phosphonooxybutyrate. O-Phospho-4-hydroxy-L-threonine + NAD+ <=> 2-Amino-3-oxo-4-phosphonooxybutyrate + NADH + H+ (R05681, EC 1.1.1.262). Catalysed by 4-hydroxythreonine-4-phosphate dehydrogenase: pdxA (FCN78_11420).
Step 5: 2-Amino-3-oxo-4-phosphonooxybutyrate <=> 3-Amino-2-oxopropyl phosphate. 2-Amino-3-oxo-4-phosphonooxybutyrate <=> 3-Amino-2-oxopropyl phosphate + CO2 (R07406, EC 1.1.1.262). Catalysed by 4-hydroxythreonine-4-phosphate dehydrogenase: pdxA.
Step 6: 3-Amino-2-oxopropyl phosphate <=> Pyridoxine phosphate. 3-Amino-2-oxopropyl phosphate + 1-Deoxy-D-xylulose 5-phosphate <=> Pyridoxine phosphate + Orthophosphate + 2 H2O (R05838, EC 2.6.99.2). Catalysed by pyridoxine 5-phosphate synthase: pdxJ (FCN78_02750).
Step 7: Pyridoxine phosphate <=> Pyridoxal phosphate. Pyridoxine phosphate + Oxygen <=> Hydrogen peroxide + Pyridoxal phosphate (R00278, EC 1.4.3.5). Catalysed by pyridoxamine 5'-phosphate oxidase: pdxH (FCN78_14940).

UDP-MurNAc biosynthesis, Fru-6P => UDP-MurNAc (module M00995, complete in this genome):
Step 1: D-Fructose 6-phosphate <=> D-Glucosamine 6-phosphate. L-Glutamine + D-Fructose 6-phosphate <=> L-Glutamate + D-Glucosamine 6-phosphate (R00768, EC 2.6.1.16). Catalysed by glutamine---fructose-6-phosphate transaminase (isomerizing): glmS (FCN78_12960).
Step 2: D-Glucosamine 6-phosphate <=> alpha-D-Glucosamine 1-phosphate. alpha-D-Glucosamine 1-phosphate <=> D-Glucosamine 6-phosphate (R02060, EC 5.4.2.10). Catalysed by phosphoglucosamine mutase: glmM (FCN78_08465), glmM (FCN78_10735).
Step 3: alpha-D-Glucosamine 1-phosphate <=> N-Acetyl-alpha-D-glucosamine 1-phosphate. Acetyl-CoA + alpha-D-Glucosamine 1-phosphate <=> CoA + N-Acetyl-alpha-D-glucosamine 1-phosphate (R05332, EC 2.3.1.157). Catalysed by bifunctional UDP-N-acetylglucosamine pyrophosphorylase / glucosamine-1-phosphate N-acetyltransferase: glmU (FCN78_08470), glmU (FCN78_13005).
Step 4: N-Acetyl-alpha-D-glucosamine 1-phosphate <=> UDP-N-acetyl-alpha-D-glucosamine. UTP + N-Acetyl-alpha-D-glucosamine 1-phosphate <=> Diphosphate + UDP-N-acetyl-alpha-D-glucosamine (R00416, EC 2.7.7.23). Catalysed by bifunctional UDP-N-acetylglucosamine pyrophosphorylase / glucosamine-1-phosphate N-acetyltransferase: glmU.
Step 5: UDP-N-acetyl-alpha-D-glucosamine <=> UDP-N-acetyl-3-(1-carboxyvinyl)-D-glucosamine. Phosphoenolpyruvate + UDP-N-acetyl-alpha-D-glucosamine <=> UDP-N-acetyl-3-(1-carboxyvinyl)-D-glucosamine + Orthophosphate (R00660, EC 2.5.1.7). Catalysed by UDP-N-acetylglucosamine 1-carboxyvinyltransferase: murA (FCN78_01880).
Step 6: UDP-N-acetyl-3-(1-carboxyvinyl)-D-glucosamine <=> UDP-N-acetylmuramate. UDP-N-acetylmuramate + NAD+ <=> UDP-N-acetyl-3-(1-carboxyvinyl)-D-glucosamine + NADH + H+ (R03191, EC 1.3.1.98). Catalysed by UDP-N-acetylmuramate dehydrogenase: murB (FCN78_12340). Alternatively: UDP-N-acetylmuramate + NADP+ <=> UDP-N-acetyl-3-(1-carboxyvinyl)-D-glucosamine + NADPH + H+ (R03192, EC 1.3.1.98). Catalysed by UDP-N-acetylmuramate dehydrogenase: murB.

Methylcitrate cycle (module M00982, complete in this genome):
Step 1: Oxaloacetate + Propanoyl-CoA <=> 2-Methylcitrate. 2-Methylcitrate + CoA <=> Propanoyl-CoA + Oxaloacetate + H2O (R00931, EC 2.3.3.5). Catalysed by 2-methylcitrate synthase: prpC.
Step 2: 2-Methylcitrate <=> 2-Methyl-trans-aconitate. Reaction R11263. No gene is listed for this step.
Step 3: 2-Methyl-trans-aconitate <=> (Z)-But-2-ene-1,2,3-tricarboxylate. Reaction R11264. No gene is listed for this step.
Alternative to steps 2-3: 2-Methylcitrate <=> (Z)-But-2-ene-1,2,3-tricarboxylate. 2-Methylcitrate <=> (Z)-But-2-ene-1,2,3-tricarboxylate + H2O (R04424, EC 4.2.1.79). Catalysed by 2-methylcitrate dehydratase: FCN78_05725.
Step 4: (Z)-But-2-ene-1,2,3-tricarboxylate <=> (2S,3R)-3-Hydroxybutane-1,2,3-tricarboxylate. (2S,3R)-3-Hydroxybutane-1,2,3-tricarboxylate <=> (Z)-But-2-ene-1,2,3-tricarboxylate + H2O (R04425, EC 4.2.1.99). Catalysed by aconitate hydratase 2 / 2-methylisocitrate dehydratase: acnB; aconitate hydratase A / 2-methylisocitrate dehydratase: acnA.
Step 5: (2S,3R)-3-Hydroxybutane-1,2,3-tricarboxylate <=> Succinate. (2S,3R)-3-Hydroxybutane-1,2,3-tricarboxylate <=> Pyruvate + Succinate (R00409, EC 4.1.3.30). Catalysed by isocitrate/methylisocitrate lyase: aceA (FCN78_10195); methylisocitrate lyase: prpB (FCN78_05715).
Step 6: Succinate <=> Fumarate. Reaction R02164 (sdhA, FCN78_04715, sdhC, sdhD, frdA, FCN78_11880, frdC, frdD), as in step 8 of module M00009.
Step 7: Fumarate <=> (S)-Malate. Reaction R01082 (FCN78_07355, FCN78_15160), as in step 9 of module M00009.
Step 8: (S)-Malate <=> Oxaloacetate. Reaction R00342 (mdh), as in step 10 of module M00009.

De novo pyrimidine biosynthesis, glutamine (+ PRPP) => UMP (module M00051, complete in this genome):
Step 1: L-Glutamine <=> Carbamoyl phosphate. 2 ATP + L-Glutamine + HCO3- + H2O <=> 2 ADP + Orthophosphate + L-Glutamate + Carbamoyl phosphate (R00575, EC 6.3.5.5). Catalysed by carbamoyl-phosphate synthase large subunit: carB (FCN78_10770); carbamoyl-phosphate synthase small subunit: carA (FCN78_10775).
Step 2: Carbamoyl phosphate <=> N-Carbamoyl-L-aspartate. Carbamoyl phosphate + L-Aspartate <=> Orthophosphate + N-Carbamoyl-L-aspartate (R01397, EC 2.1.3.2). Catalysed by aspartate carbamoyltransferase catalytic subunit: pyrB (FCN78_01945); aspartate carbamoyltransferase regulatory subunit: FCN78_01940.
Step 3: N-Carbamoyl-L-aspartate <=> (S)-Dihydroorotate. (S)-Dihydroorotate + H2O <=> N-Carbamoyl-L-aspartate (R01993, EC 3.5.2.3). Catalysed by dihydroorotase: FCN78_07345.
Step 4: (S)-Dihydroorotate <=> Orotate. (S)-Dihydroorotate + Quinone <=> Orotate + Hydroquinone (R01868, EC 1.3.5.2). Catalysed by dihydroorotate dehydrogenase: pyrD (FCN78_06725).
Step 5: Orotate + 5-Phospho-alpha-D-ribose 1-diphosphate <=> Orotidine 5'-phosphate. Orotidine 5'-phosphate + Diphosphate <=> Orotate + 5-Phospho-alpha-D-ribose 1-diphosphate (R01870, EC 2.4.2.10). Catalysed by orotate phosphoribosyltransferase: pyrE (FCN78_00885).
Step 6: Orotidine 5'-phosphate <=> UMP. Orotidine 5'-phosphate <=> UMP + CO2 (R00965, EC 4.1.1.23). Catalysed by orotidine-5'-phosphate decarboxylase: pyrF (FCN78_05085).

Glyoxylate cycle (module M00012, complete in this genome):
Step 1: Acetyl-CoA + Oxaloacetate <=> Citrate. Reaction R00351 (FCN78_04695, prpC), as in step 1 of module M00009.
Step 2: Citrate <=> cis-Aconitate. Reaction R01325 (acnA, acnB), as in step 2 of module M00009.
Step 3: cis-Aconitate <=> Isocitrate. Reaction R01900 (acnA, acnB), as in step 2 of module M00009.
Step 4: Isocitrate <=> Glyoxylate. Isocitrate <=> Succinate + Glyoxylate (R00479, EC 4.1.3.1). Catalysed by isocitrate/methylisocitrate lyase: aceA.
Step 5: Acetyl-CoA + Glyoxylate <=> (S)-Malate. (S)-Malate + CoA <=> Acetyl-CoA + H2O + Glyoxylate (R00472, EC 2.3.3.9). Catalysed by malate synthase: FCN78_10200.
Step 6: (S)-Malate <=> Oxaloacetate. Reaction R00342 (mdh), as in step 10 of module M00009.

Guanine ribonucleotide biosynthesis, IMP => GDP,GTP (module M00050, complete in this genome):
Step 1: IMP <=> Xanthosine 5'-phosphate. IMP + NAD+ + H2O <=> Xanthosine 5'-phosphate + NADH + H+ (R01130, EC 1.1.1.205). Catalysed by IMP dehydrogenase: guaB (FCN78_10055).
Step 2: Xanthosine 5'-phosphate <=> GMP. ATP + Xanthosine 5'-phosphate + Ammonia <=> AMP + Diphosphate + GMP (R01230, EC 6.3.5.2). Catalysed by GMP synthase (glutamine-hydrolysing): guaA (FCN78_10050), FCN78_15515. Alternatively: ATP + Xanthosine 5'-phosphate + L-Glutamine + H2O <=> AMP + Diphosphate + GMP + L-Glutamate (R01231, EC 6.3.5.2). Catalysed by GMP synthase (glutamine-hydrolysing): guaA, FCN78_15515.
Step 3: GMP <=> GDP. ATP + GMP <=> ADP + GDP (R00332, EC 2.7.4.8). Catalysed by guanylate kinase: FCN78_00605.
Step 4: GDP <=> GTP. ATP + GDP <=> ADP + GTP (R00330, EC 2.7.4.6). Catalysed by nucleoside-diphosphate kinase: FCN78_10105.

Pyrimidine ribonucleotide biosynthesis, UMP => UDP/UTP,CDP/CTP (module M00052, complete in this genome):
Step 1: UMP <=> UDP. ATP + UMP <=> ADP + UDP (R00158, EC 2.7.4.22). Catalysed by uridylate kinase: pyrH (FCN78_03260).
Step 2: UDP <=> UTP. ATP + UDP <=> ADP + UTP (R00156, EC 2.7.4.6). Catalysed by nucleoside-diphosphate kinase: FCN78_10105.
Step 3: UTP <=> CTP. ATP + UTP + Ammonia <=> ADP + Orthophosphate + CTP (R00571, EC 6.3.4.2). Catalysed by CTP synthase: FCN78_02780. Alternatively: ATP + UTP + L-Glutamine + H2O <=> ADP + Orthophosphate + CTP + L-Glutamate (R00573, EC 6.3.4.2). Catalysed by CTP synthase: FCN78_02780.
Step 4: CTP <=> CDP. ATP + CDP <=> ADP + CTP (R00570, EC 2.7.4.6). Catalysed by nucleoside-diphosphate kinase: FCN78_10105.

Ectoine biosynthesis, aspartate => ectoine (module M00033, complete in this genome):
Step 1: L-Aspartate <=> 4-Phospho-L-aspartate. Reaction R00480 (lysC, FCN78_15320, thrA, FCN78_01150), as in step 1 of module M00016.
Step 2: 4-Phospho-L-aspartate <=> L-Aspartate 4-semialdehyde. Reaction R02291 (asd, FCN78_09520), as in step 2 of module M00016.
Step 3: L-Aspartate 4-semialdehyde <=> L-2,4-Diaminobutanoate. L-Glutamate + L-Aspartate 4-semialdehyde <=> 2-Oxoglutarate + L-2,4-Diaminobutanoate (R06977, EC 2.6.1.76). Catalysed by diaminobutyrate-2-oxoglutarate transaminase: ectB (FCN78_15330); L-2,4-diaminobutyrate transaminase: FCN78_14030.
Step 4: L-2,4-Diaminobutanoate <=> N(gamma)-Acetyldiaminobutyrate. L-2,4-Diaminobutanoate + Acetyl-CoA <=> N(gamma)-Acetyldiaminobutyrate + CoA (R06978, EC 2.3.1.178). Catalysed by L-2,4-diaminobutyric acid acetyltransferase: ectA (FCN78_15335).
Step 5: N(gamma)-Acetyldiaminobutyrate <=> Ectoine. N(gamma)-Acetyldiaminobutyrate <=> H2O + Ectoine (R06979, EC 4.2.1.108). Catalysed by L-ectoine synthase: FCN78_15325.

ADP-LDmanHep biosynthesis, sedoheptulose-7P => ADP-LDmanHep (module M00064, complete in this genome):
Step 1: Sedoheptulose 7-phosphate <=> D-glycero-beta-D-manno-Heptose 7-phosphate (R05645, EC 5.3.1.28). Catalysed by D-sedoheptulose 7-phosphate isomerase: lpcA (FCN78_03485).
Step 2: D-glycero-beta-D-manno-Heptose 7-phosphate <=> D-glycero-beta-D-manno-Heptose 1,7-bisphosphate. ATP + D-glycero-beta-D-manno-Heptose 7-phosphate <=> ADP + D-glycero-beta-D-manno-Heptose 1,7-bisphosphate (R05646, EC 2.7.1.167). Catalysed by D-beta-D-heptose 7-phosphate kinase / D-beta-D-heptose 1-phosphate adenosyltransferase: hldE (FCN78_11220).
Step 3: D-glycero-beta-D-manno-Heptose 1,7-bisphosphate <=> D-glycero-beta-D-manno-Heptose 1-phosphate. D-glycero-beta-D-manno-Heptose 1,7-bisphosphate + H2O <=> D-glycero-beta-D-manno-Heptose 1-phosphate + Orthophosphate (R05647, EC 3.1.3.82). Catalysed by D-glycero-D-manno-heptose 1,7-bisphosphate phosphatase: gmhB (FCN78_03380).
Step 4: D-glycero-beta-D-manno-Heptose 1-phosphate <=> ADP-D-glycero-beta-D-manno-heptose. ATP + D-glycero-beta-D-manno-Heptose 1-phosphate <=> Diphosphate + ADP-D-glycero-beta-D-manno-heptose (R05644, EC 2.7.7.70). Catalysed by D-beta-D-heptose 7-phosphate kinase / D-beta-D-heptose 1-phosphate adenosyltransferase: hldE.
Step 5: ADP-D-glycero-beta-D-manno-heptose <=> ADP-L-glycero-beta-D-manno-heptose (R05176, EC 5.1.3.20). Catalysed by ADP-L-glycero-D-manno-heptose 6-epimerase: rfaD (FCN78_00980).

Tyrosine degradation, tyrosine => homogentisate (module M00044, complete in this genome):
Step 1: L-Tyrosine <=> 3-(4-Hydroxyphenyl)pyruvate. L-Tyrosine + 2-Oxoglutarate <=> 3-(4-Hydroxyphenyl)pyruvate + L-Glutamate (R00734, EC 2.6.1.1, 2.6.1.57, 2.6.1.9). Catalysed by aspartate aminotransferase: FCN78_13280; histidinol-phosphate aminotransferase: FCN78_08945; aromatic-amino-acid transaminase: FCN78_07590.
Step 2: 3-(4-Hydroxyphenyl)pyruvate <=> Homogentisate. 3-(4-Hydroxyphenyl)pyruvate + Oxygen <=> Homogentisate + CO2 (R02521, EC 1.13.11.27). Catalysed by 4-hydroxyphenylpyruvate dioxygenase: hppD (FCN78_14590).
Step 3: Homogentisate <=> 4-Maleylacetoacetate. Homogentisate + Oxygen <=> 4-Maleylacetoacetate (R02519, EC 1.13.11.5). Catalysed by homogentisate 1,2-dioxygenase: FCN78_12010.
Step 4: 4-Maleylacetoacetate <=> 4-Fumarylacetoacetate (R03181, EC 5.2.1.2). Catalysed by maleylacetoacetate isomerase: maiA (FCN78_12020).
Step 5: 4-Fumarylacetoacetate <=> Acetoacetate + Fumarate. Acetoacetate + Fumarate <=> 4-Fumarylacetoacetate + H2O (R01364, EC 3.7.1.2). Catalysed by fumarylacetoacetate (FAA) hydrolase: FCN78_12015.

NAD biosynthesis, aspartate => quinolinate => NAD (module M00115, complete in this genome):
Step 1: L-Aspartate <=> Iminoaspartate. L-Aspartate + Oxygen <=> Iminoaspartate + Hydrogen peroxide (R00481, EC 1.4.3.16). Catalysed by L-aspartate oxidase: nadB (FCN78_02700).
Step 2: Iminoaspartate <=> Quinolinate. Quinolinate + 2 H2O + Orthophosphate <=> Iminoaspartate + Glycerone phosphate (R04292, EC 2.5.1.72). Catalysed by quinolinate synthase: nadA (FCN78_08765).
Step 3: Quinolinate <=> Nicotinate D-ribonucleotide. Nicotinate D-ribonucleotide + Diphosphate + CO2 <=> Quinolinate + 5-Phospho-alpha-D-ribose 1-diphosphate (R03348, EC 2.4.2.19). Catalysed by nicotinate-nucleotide pyrophosphorylase (carboxylating): nadC (FCN78_02200).
Step 4: Nicotinate D-ribonucleotide <=> Deamino-NAD+. ATP + Nicotinate D-ribonucleotide <=> Diphosphate + Deamino-NAD+ (R03005, EC 2.7.7.18). Catalysed by nicotinate-nucleotide adenylyltransferase: FCN78_13395.
Step 5: Deamino-NAD+ <=> NAD+. ATP + Deamino-NAD+ + Ammonia <=> AMP + Diphosphate + NAD+ (R00189, EC 6.3.1.5). Catalysed by NAD+ synthase: nadE (FCN78_13390).

Coenzyme A biosynthesis, pantothenate => CoA (module M00120, complete in this genome):
Step 1: Pantothenate <=> D-4'-Phosphopantothenate. ATP + Pantothenate <=> ADP + D-4'-Phosphopantothenate (R03018, EC 2.7.1.33). Catalysed by type I pantothenate kinase: FCN78_12330.
Step 2: D-4'-Phosphopantothenate <=> (R)-4'-Phosphopantothenoyl-L-cysteine. CTP + D-4'-Phosphopantothenate + L-Cysteine <=> CMP + Diphosphate + (R)-4'-Phosphopantothenoyl-L-cysteine (R04231, EC 6.3.2.5). Catalysed by phosphopantothenoylcysteine decarboxylase / phosphopantothenate---cysteine ligase: coaBC (FCN78_00895).
Step 3: (R)-4'-Phosphopantothenoyl-L-cysteine <=> Pantetheine 4'-phosphate. (R)-4'-Phosphopantothenoyl-L-cysteine <=> Pantetheine 4'-phosphate + CO2 (R03269, EC 4.1.1.36). Catalysed by phosphopantothenoylcysteine decarboxylase / phosphopantothenate---cysteine ligase: coaBC.
Step 4: Pantetheine 4'-phosphate <=> Dephospho-CoA. ATP + Pantetheine 4'-phosphate <=> Diphosphate + Dephospho-CoA (R03035, EC 2.7.7.3). Catalysed by pantetheine-phosphate adenylyltransferase: coaD (FCN78_00925).
Step 5: Dephospho-CoA <=> CoA. ATP + Dephospho-CoA <=> ADP + CoA (R00130, EC 2.7.1.24). Catalysed by dephospho-CoA kinase: coaE (FCN78_02175).

Biotin biosynthesis, pimeloyl-ACP/CoA => biotin (module M00123, complete in this genome):
Step 1: Pimeloyl-[acyl-carrier protein] <=> 8-Amino-7-oxononanoate. Pimeloyl-[acyl-carrier protein] + L-Alanine <=> 8-Amino-7-oxononanoate + Acyl-carrier protein + CO2 (R10124, EC 2.3.1.47). Catalysed by 8-amino-7-oxononanoate synthase: FCN78_07510.
Step 2: New starting compound: Pimeloyl-CoA <=> 8-Amino-7-oxononanoate. Pimeloyl-CoA + L-Alanine <=> 8-Amino-7-oxononanoate + CoA + CO2 (R03210, EC 2.3.1.47). Catalysed by 8-amino-7-oxononanoate synthase: FCN78_07510.
Step 3: 8-Amino-7-oxononanoate <=> 7,8-Diaminononanoate. S-Adenosyl-L-methionine + 8-Amino-7-oxononanoate <=> S-Adenosyl-4-methylthio-2-oxobutanoate + 7,8-Diaminononanoate (R03231, EC 2.6.1.62). Catalysed by adenosylmethionine---8-amino-7-oxononanoate aminotransferase: bioA (FCN78_07520).
Step 4: 7,8-Diaminononanoate <=> Dethiobiotin. ATP + 7,8-Diaminononanoate + CO2 <=> ADP + Orthophosphate + Dethiobiotin (R03182, EC 6.3.3.3). Catalysed by dethiobiotin synthetase: bioD (FCN78_07500).
Step 5: Dethiobiotin <=> Biotin. Dethiobiotin + Sulfur donor + 2 S-Adenosyl-L-methionine + 2 e- + 2 H+ <=> Biotin + 2 L-Methionine + 2 5'-Deoxyadenosine (R01078, EC 2.8.1.6). Catalysed by biotin synthase: bioB (FCN78_07515).

Adenine ribonucleotide biosynthesis, IMP => ADP,ATP (module M00049, complete in this genome):
Step 1: IMP <=> N6-(1,2-Dicarboxyethyl)-AMP. GTP + IMP + L-Aspartate <=> GDP + Orthophosphate + N6-(1,2-Dicarboxyethyl)-AMP (R01135, EC 6.3.4.4). Catalysed by adenylosuccinate synthase: FCN78_11760.
Step 2: N6-(1,2-Dicarboxyethyl)-AMP <=> AMP. N6-(1,2-Dicarboxyethyl)-AMP <=> Fumarate + AMP (R01083, EC 4.3.2.2). Catalysed by adenylosuccinate lyase: purB.
Step 3: AMP <=> ADP. ATP + AMP <=> 2 ADP (R00127, EC 2.7.4.3). Catalysed by adenylate kinase: FCN78_04595.
Step 4: ADP <=> ATP. ATP + NDP <=> ADP + Nucleoside triphosphate (R00331, EC 2.7.4.6). Catalysed by nucleoside-diphosphate kinase: FCN78_10105.

CMP-KDO biosynthesis, ribulose-5P => CMP-KDO (module M00063, complete in this genome):
Step 1: D-Ribulose 5-phosphate <=> D-Arabinose 5-phosphate. D-Arabinose 5-phosphate <=> D-Ribulose 5-phosphate (R01530, EC 5.3.1.13). Catalysed by arabinose-5-phosphate isomerase: FCN78_01840.
Step 2: D-Arabinose 5-phosphate <=> 3-Deoxy-D-manno-octulosonate 8-phosphate. 3-Deoxy-D-manno-octulosonate 8-phosphate + Orthophosphate <=> Phosphoenolpyruvate + D-Arabinose 5-phosphate + H2O (R03254, EC 2.5.1.55). Catalysed by 2-dehydro-3-deoxyphosphooctonate aldolase (KDO 8-P synthase): kdsA (FCN78_03970).
Step 3: 3-Deoxy-D-manno-octulosonate 8-phosphate <=> 3-Deoxy-D-manno-octulosonate. 3-Deoxy-D-manno-octulosonate 8-phosphate + H2O <=> 3-Deoxy-D-manno-octulosonate + Orthophosphate (R03350, EC 3.1.3.45). Catalysed by 3-deoxy-D-manno-octulosonate 8-phosphate phosphatase (KDO 8-P phosphatase): kdsC (FCN78_01835).
Step 4: 3-Deoxy-D-manno-octulosonate <=> CMP-3-deoxy-D-manno-octulosonate. CTP + 3-Deoxy-D-manno-octulosonate <=> Diphosphate + CMP-3-deoxy-D-manno-octulosonate (R03351, EC 2.7.7.38). Catalysed by 3-deoxy-manno-octulosonate cytidylyltransferase (CMP-KDO synthetase): kdsB (FCN78_07245).

C1-unit interconversion, prokaryotes (module M00140, complete in this genome):
Step 1: Tetrahydrofolate <=> 5,10-Methylenetetrahydrofolate. 5,10-Methylenetetrahydrofolate + Glycine + H2O <=> Tetrahydrofolate + L-Serine (R00945, EC 2.1.2.1). Catalysed by glycine hydroxymethyltransferase: FCN78_09990, FCN78_14265.
Step 2: 5,10-Methylenetetrahydrofolate <=> 5,10-Methenyltetrahydrofolate. 5,10-Methylenetetrahydrofolate + NADP+ <=> 5,10-Methenyltetrahydrofolate + NADPH (R01220, EC 1.5.1.5). Catalysed by methylenetetrahydrofolate dehydrogenase (NADP+) / methenyltetrahydrofolate cyclohydrolase: folD (FCN78_09455).
Step 3: 5,10-Methenyltetrahydrofolate <=> 10-Formyltetrahydrofolate. 5,10-Methenyltetrahydrofolate + H2O <=> 10-Formyltetrahydrofolate + H+ (R01655, EC 3.5.4.9). Catalysed by methylenetetrahydrofolate dehydrogenase (NADP+) / methenyltetrahydrofolate cyclohydrolase: folD.
Step 4: 10-Formyltetrahydrofolate <=> Tetrahydrofolate. Tetrahydrofolate + Formate + ATP <=> ADP + Orthophosphate + 10-Formyltetrahydrofolate (R00943, EC 6.3.4.3). Catalysed by formate--tetrahydrofolate ligase: FCN78_06365.

Histidine degradation, histidine => N-formiminoglutamate => glutamate (module M00045, complete in this genome):
Step 1: L-Histidine <=> Urocanate. L-Histidine <=> Urocanate + Ammonia (R01168, EC 4.3.1.3). Catalysed by histidine ammonia-lyase: hutH (FCN78_06425).
Step 2: Urocanate <=> 4-Imidazolone-5-propanoate. 4-Imidazolone-5-propanoate <=> Urocanate + H2O (R02914, EC 4.2.1.49). Catalysed by urocanate hydratase: hutU (FCN78_06430).
Step 3: 4-Imidazolone-5-propanoate <=> N-Formimino-L-glutamate. 4-Imidazolone-5-propanoate + H2O <=> N-Formimino-L-glutamate (R02288, EC 3.5.2.7). Catalysed by imidazolonepropionase: FCN78_06440.
Step 4: N-Formimino-L-glutamate <=> N-Formyl-L-glutamate. Reaction R02286. No gene is listed for this step.
Step 5: N-Formyl-L-glutamate <=> L-Glutamate. Reaction R00525. No gene is listed for this step.
Alternative to steps 4-5: N-Formimino-L-glutamate <=> L-Glutamate. N-Formimino-L-glutamate + H2O <=> L-Glutamate + Formamide (R02285, EC 3.5.3.8). Catalysed by formiminoglutamase: FCN78_06435.

Entner-Doudoroff pathway, glucose-6P => glyceraldehyde-3P + pyruvate (module M00008, complete in this genome):
Step 1: beta-D-Glucose 6-phosphate <=> D-Glucono-1,5-lactone 6-phosphate. Reaction R02736 (FCN78_13730), as in step 1 of module M00004.
Step 2: D-Glucono-1,5-lactone 6-phosphate <=> 6-Phospho-D-gluconate. Reaction R02035 (pgl), as in step 2 of module M00004.
Step 3: 6-Phospho-D-gluconate <=> 2-Dehydro-3-deoxy-6-phospho-D-gluconate. 6-Phospho-D-gluconate <=> 2-Dehydro-3-deoxy-6-phospho-D-gluconate + H2O (R02036, EC 4.2.1.12). Catalysed by phosphogluconate dehydratase: FCN78_14325.
Step 4: 2-Dehydro-3-deoxy-6-phospho-D-gluconate <=> D-Glyceraldehyde 3-phosphate + Pyruvate (R05605, EC 4.1.2.14). Catalysed by 2-dehydro-3-deoxyphosphogluconate aldolase / (4S)-4-hydroxy-2-oxoglutarate aldolase: FCN78_14340.

Assimilatory sulfate reduction, sulfate => H2S (module M00176, complete in this genome):
Step 1: Sulfate <=> Adenylyl sulfate. ATP + Sulfate <=> Diphosphate + Adenylyl sulfate (R00529, EC 2.7.7.4). Catalysed by sulfate adenylyltransferase subunit 1: cysN (FCN78_08680), cysN (FCN78_11580); sulfate adenylyltransferase subunit 2: cysD (FCN78_08700), cysD (FCN78_11585).
Step 2: Adenylyl sulfate <=> 3'-Phosphoadenylyl sulfate. ATP + Adenylyl sulfate <=> ADP + 3'-Phosphoadenylyl sulfate (R00509, EC 2.7.1.25). Catalysed by adenylylsulfate kinase: cysC (FCN78_08690), cysC (FCN78_11570).
Step 3: 3'-Phosphoadenylyl sulfate <=> Sulfite. Thioredoxin + 3'-Phosphoadenylyl sulfate <=> Thioredoxin disulfide + Sulfite + Adenosine 3',5'-bisphosphate (R02021, EC 1.8.4.8). Catalysed by phosphoadenosine phosphosulfate reductase: FCN78_11625.
Step 4: Sulfite <=> Hydrogen sulfide. Hydrogen sulfide + 3 NADP+ + 3 H2O <=> Sulfite + 3 NADPH + 3 H+ (R00858, EC 1.8.1.2). Catalysed by sulfite reductase (NADPH) flavoprotein alpha-component: FCN78_11635; sulfite reductase (NADPH) hemoprotein beta-component: cysI (FCN78_11630).

Glycine cleavage system (module M00621, complete in this genome):
Step 1: Glycine + Lipoylprotein <=> [Protein]-S8-aminomethyldihydrolipoyllysine + CO2 (R03425, EC 1.4.4.2). Catalysed by glycine cleavage system P protein (glycine dehydrogenase): gcvP (FCN78_14275).
Step 2: [Protein]-S8-aminomethyldihydrolipoyllysine + Tetrahydrofolate <=> Dihydrolipoylprotein + 5,10-Methylenetetrahydrofolate + Ammonia (R04125, EC 2.1.2.10). Catalysed by glycine cleavage system T protein (aminomethyltransferase): gcvT (FCN78_14250).
